ecModel_batch (SysBioChalmers/EnzymeConstrained_humanModels): Ether lipid metabolism
Organism: Homo sapiens
45 reactions and 23 genes.

1. (arm)
   2-acyl-1-alkyl-sn-glycero-3-phosphate + H2O => pmet_HMR_7598  (cytosol)
   Genes: PLPP1 or LPIN2 or PLPPR2 or PLPPR3 or LPIN3 or LPIN1 or PLPP2 or PLPP5 or PLPP3 or PLPP4

2. (No1)
   7.8468e-07 prot_O14494 [extracellular] + pmet_HMR_7598 [cytosol] => 1-alkyl-2-acylglycerol [cytosol] + Pi [cytosol]
   Genes: PLPP1

3. (arm)
   1-alkyl-2-acylglycerol + CDP-choline => pmet_HMR_7600  (cytosol)
   Genes: CHPT1 or CEPT1

4. (No1)
   0.99562 prot_Q8WUD6 [extracellular] + pmet_HMR_7600 [cytosol] => 1-radyl-2-acyl-sn-glycero-3-phosphocholine [cytosol] + CMP [cytosol] + H+ [cytosol]
   Genes: CHPT1

5. (arm)
   1-radyl-2-acyl-sn-glycero-3-phosphocholine + H2O => pmet_HMR_7615  (cytosol)
   Genes: PLA2G4C or PLA2G4A or PLA2G12A or PLB1 or PLAAT3 or PLA2G6

6. (No1)
   1.3275e-08 prot_Q9UP65 [extracellular] + pmet_HMR_7615 [cytosol] => 1-organyl-2-lyso-sn-glycero-3-phosphocholine [cytosol] + H+ [cytosol] + fatty acid pool [cytosol]
   Genes: PLA2G4C

7. (arm)
   1-organyl-2-lyso-sn-glycero-3-phosphocholine + acyl-CoA pool => pmet_HMR_7614  (cytosol)
   Genes: LPCAT2 or LPCAT3 or LPCAT1 or LPCAT4

8. (No1)
   0.00038389 prot_Q7L5N7 [extracellular] + pmet_HMR_7614 [cytosol] => 1-radyl-2-acyl-sn-glycero-3-phosphocholine [cytosol] + CoA [cytosol]
   Genes: LPCAT2

9. (No2)
   0.00038389 prot_Q6P1A2 [extracellular] + pmet_HMR_7614 [cytosol] => 1-radyl-2-acyl-sn-glycero-3-phosphocholine [cytosol] + CoA [cytosol]
   Genes: LPCAT3

10. (No3)
   0.00038389 prot_Q8NF37 [extracellular] + pmet_HMR_7614 [cytosol] => 1-radyl-2-acyl-sn-glycero-3-phosphocholine [cytosol] + CoA [cytosol]
   Genes: LPCAT1

11. (No4)
   0.00038389 prot_Q643R3 [extracellular] + pmet_HMR_7614 [cytosol] => 1-radyl-2-acyl-sn-glycero-3-phosphocholine [cytosol] + CoA [cytosol]
   Genes: LPCAT4

12. (No2)
   1.3275e-08 prot_P47712 [extracellular] + pmet_HMR_7615 [cytosol] => 1-organyl-2-lyso-sn-glycero-3-phosphocholine [cytosol] + H+ [cytosol] + fatty acid pool [cytosol]
   Genes: PLA2G4A

13. (No3)
   1.3275e-08 prot_Q9BZM1 [extracellular] + pmet_HMR_7615 [cytosol] => 1-organyl-2-lyso-sn-glycero-3-phosphocholine [cytosol] + H+ [cytosol] + fatty acid pool [cytosol]
   Genes: PLA2G12A

14. (No4)
   1.3275e-08 prot_Q6P1J6 [extracellular] + pmet_HMR_7615 [cytosol] => 1-organyl-2-lyso-sn-glycero-3-phosphocholine [cytosol] + H+ [cytosol] + fatty acid pool [cytosol]
   Genes: PLB1

15. (No5)
   0.00025253 prot_P53816 [extracellular] + pmet_HMR_7615 [cytosol] => 1-organyl-2-lyso-sn-glycero-3-phosphocholine [cytosol] + H+ [cytosol] + fatty acid pool [cytosol]
   Genes: PLAAT3

16. (No6)
   1.3275e-08 prot_O60733 [extracellular] + pmet_HMR_7615 [cytosol] => 1-organyl-2-lyso-sn-glycero-3-phosphocholine [cytosol] + H+ [cytosol] + fatty acid pool [cytosol]
   Genes: PLA2G6

17. (No2)
   0.0046975 prot_Q9Y6K0 [extracellular] + pmet_HMR_7600 [cytosol] => 1-radyl-2-acyl-sn-glycero-3-phosphocholine [cytosol] + CMP [cytosol] + H+ [cytosol]
   Genes: CEPT1

18. (No2)
   7.8468e-07 prot_Q92539 [extracellular] + pmet_HMR_7598 [cytosol] => 1-alkyl-2-acylglycerol [cytosol] + Pi [cytosol]
   Genes: LPIN2

19. (No3)
   7.8468e-07 prot_Q96GM1 [extracellular] + pmet_HMR_7598 [cytosol] => 1-alkyl-2-acylglycerol [cytosol] + Pi [cytosol]
   Genes: PLPPR2

20. (No4)
   7.8468e-07 prot_Q6T4P5 [extracellular] + pmet_HMR_7598 [cytosol] => 1-alkyl-2-acylglycerol [cytosol] + Pi [cytosol]
   Genes: PLPPR3

21. (No5)
   7.8468e-07 prot_Q9BQK8 [extracellular] + pmet_HMR_7598 [cytosol] => 1-alkyl-2-acylglycerol [cytosol] + Pi [cytosol]
   Genes: LPIN3

22. (No6)
   7.8468e-07 prot_Q14693 [extracellular] + pmet_HMR_7598 [cytosol] => 1-alkyl-2-acylglycerol [cytosol] + Pi [cytosol]
   Genes: LPIN1

23. (No7)
   7.8468e-07 prot_O43688 [extracellular] + pmet_HMR_7598 [cytosol] => 1-alkyl-2-acylglycerol [cytosol] + Pi [cytosol]
   Genes: PLPP2

24. (No8)
   7.8468e-07 prot_Q8NEB5 [extracellular] + pmet_HMR_7598 [cytosol] => 1-alkyl-2-acylglycerol [cytosol] + Pi [cytosol]
   Genes: PLPP5

25. (No9)
   7.8468e-07 prot_O14495 [extracellular] + pmet_HMR_7598 [cytosol] => 1-alkyl-2-acylglycerol [cytosol] + Pi [cytosol]
   Genes: PLPP3

26. (No10)
   7.8468e-07 prot_Q5VZY2 [extracellular] + pmet_HMR_7598 [cytosol] => 1-alkyl-2-acylglycerol [cytosol] + Pi [cytosol]
   Genes: PLPP4

27. fatty acyl-CoA reduction (No1)
   2 H+ [peroxisome] + 2 NADPH [peroxisome] + acyl-CoA pool [peroxisome] + 1.292e-06 prot_Q8WVX9 [extracellular] => CoA [peroxisome] + 2 NADP+ [peroxisome] + Hydroxy Alkyl Chain [peroxisome]
   Genes: FAR1

28. (arm)
   1-(1-alkenyl)-sn-glycero-3-phosphoethanolamine + acyl-CoA pool => pmet_HMR_7602  (cytosol)
   Genes: LPCAT2 or LPCAT3 or LPCAT1 or LPCAT4

29. (No1)
   0.00038389 prot_Q7L5N7 [extracellular] + pmet_HMR_7602 [cytosol] => CoA [cytosol] + O-1-alk-1-enyl-2-acyl-sn-glycero-3-phosphoethanolamine [cytosol]
   Genes: LPCAT2

30. (arm)
   H2O + O-1-alk-1-enyl-2-acyl-sn-glycero-3-phosphoethanolamine => pmet_HMR_7603  (cytosol)
   Genes: PLA2G4C or PLA2G4A or PLA2G12A or PLB1 or PLAAT3 or PLA2G6

31. (No1)
   1.3275e-08 prot_Q9UP65 [extracellular] + pmet_HMR_7603 [cytosol] => 1-(1-alkenyl)-sn-glycero-3-phosphoethanolamine [cytosol] + H+ [cytosol] + fatty acid pool [cytosol]
   Genes: PLA2G4C

32. (No2)
   1.3275e-08 prot_P47712 [extracellular] + pmet_HMR_7603 [cytosol] => 1-(1-alkenyl)-sn-glycero-3-phosphoethanolamine [cytosol] + H+ [cytosol] + fatty acid pool [cytosol]
   Genes: PLA2G4A

33. (No3)
   1.3275e-08 prot_Q9BZM1 [extracellular] + pmet_HMR_7603 [cytosol] => 1-(1-alkenyl)-sn-glycero-3-phosphoethanolamine [cytosol] + H+ [cytosol] + fatty acid pool [cytosol]
   Genes: PLA2G12A

34. (No4)
   1.3275e-08 prot_Q6P1J6 [extracellular] + pmet_HMR_7603 [cytosol] => 1-(1-alkenyl)-sn-glycero-3-phosphoethanolamine [cytosol] + H+ [cytosol] + fatty acid pool [cytosol]
   Genes: PLB1

35. (No5)
   0.00025253 prot_P53816 [extracellular] + pmet_HMR_7603 [cytosol] => 1-(1-alkenyl)-sn-glycero-3-phosphoethanolamine [cytosol] + H+ [cytosol] + fatty acid pool [cytosol]
   Genes: PLAAT3

36. (No6)
   1.3275e-08 prot_O60733 [extracellular] + pmet_HMR_7603 [cytosol] => 1-(1-alkenyl)-sn-glycero-3-phosphoethanolamine [cytosol] + H+ [cytosol] + fatty acid pool [cytosol]
   Genes: PLA2G6

37. (No2)
   0.00038389 prot_Q6P1A2 [extracellular] + pmet_HMR_7602 [cytosol] => CoA [cytosol] + O-1-alk-1-enyl-2-acyl-sn-glycero-3-phosphoethanolamine [cytosol]
   Genes: LPCAT3

38. (No3)
   0.00038389 prot_Q8NF37 [extracellular] + pmet_HMR_7602 [cytosol] => CoA [cytosol] + O-1-alk-1-enyl-2-acyl-sn-glycero-3-phosphoethanolamine [cytosol]
   Genes: LPCAT1

39. (No4)
   0.00038389 prot_Q643R3 [extracellular] + pmet_HMR_7602 [cytosol] => CoA [cytosol] + O-1-alk-1-enyl-2-acyl-sn-glycero-3-phosphoethanolamine [cytosol]
   Genes: LPCAT4

40. (arm)
   1-alkyl-2-acetyl-sn-glycerol + CDP-choline => pmet_HMR_7610  (cytosol)
   Genes: CHPT1 or CEPT1

41. (No1)
   0.99562 prot_Q8WUD6 [extracellular] + pmet_HMR_7610 [cytosol] => 2-acetyl-1-alkyl-sn-glycero-3-phosphocholine [cytosol] + CMP [cytosol] + H+ [cytosol]
   Genes: CHPT1

42. (reversible) (arm)
   2-acetyl-1-alkyl-sn-glycero-3-phosphocholine + CMP + H+ => pmet_HMR_7610_REV  (cytosol)
   Genes: CHPT1 or CEPT1

43. (reversible) (No1)
   0.99562 prot_Q8WUD6 [extracellular] + pmet_HMR_7610_REV [cytosol] => 1-alkyl-2-acetyl-sn-glycerol [cytosol] + CDP-choline [cytosol]
   Genes: CHPT1

44. (reversible) (No2)
   0.0046975 prot_Q9Y6K0 [extracellular] + pmet_HMR_7610_REV [cytosol] => 1-alkyl-2-acetyl-sn-glycerol [cytosol] + CDP-choline [cytosol]
   Genes: CEPT1

45. (No2)
   0.0046975 prot_Q9Y6K0 [extracellular] + pmet_HMR_7610 [cytosol] => 2-acetyl-1-alkyl-sn-glycero-3-phosphocholine [cytosol] + CMP [cytosol] + H+ [cytosol]
   Genes: CEPT1